AGORA2 Staphylococcus epidermidis VCU129: Starch and sucrose metabolism
Organism: Staphylococcus epidermidis VCU129
6 reactions and 7 genes.

- H2O + Sucrose 6-phosphate -> D-Fructose + D-Glucose 6-phosphate in the cytosol. beta-fructofuranosidase (EC 3.2.1.26), no gene assigned. MetaNetX MNXR82862.
- 3-Phospho-D-glyceroyl phosphate + D-Glucose 1-phosphate <-> 3-Phospho-D-glycerate + Alpha-D-Glucose 1,6-bisphosphate in the cytosol. 3 phospho D glyceroyl phosphate alpha D glucose 1 phosphate 6 phosphotransferase, encoded by WP_002446661.1 or SEVCU129_RS00565. MetaNetX MNXR33785.
- H2O + Maltose -> 2 D-glucose in the cytosol. Alpha-Glucosidase (EC 3.2.1.20), encoded by WP_002475210.1 or SEVCU129_RS09800. KEGG R00028; MetaNetX MNXR101350.
- 2 Sucrose <-> 1F-beta-D-Fructosylsucrose + D-glucose in the cytosol. Sucrose:sucrose 1F-beta-D-fructosyltransferase, encoded by WP_002487360.1 or SEVCU129_RS03565.
- H2O + Maltose 6-phosphate -> D-Glucose 6-phosphate + D-glucose in the cytosol. maltose-6-phosphate hydrolase (EC 3.2.1.122), no gene assigned. MetaNetX MNXR93691.
- Acetyl-CoA + Maltose <-> Acetyl-maltose + CoA in the cytosol. maltose O-acetyltransferase (EC 2.3.1.79), encoded by SEVCU129_RS00820. MetaNetX MNXR3392.